1944646.3 (emmamglass/ProbioticsAndWomensHealth): Glycine, serine and threonine metabolism
Organism: Phoenicibacter congonensis
15 reactions and 19 genes.
The model file names no subsystems; reactions are grouped by the subsystem or pathway that their identifiers have in BiGG, VMH, KEGG or MetaCyc, so a group may be only a fragment of its pathway.
Identifiers like olo:ADJ70_09020 are KEGG genes, often of other species, which seem to stand in for this genome's matching genes.

1. Homoserine Dehydrogenase (rxn27933_c), EC 1.1.1.3
   L-Homoserine + NAD <=> NADH + H+ + L-Aspartate4-semialdehyde  (cytosol)
   Genes: olo:ADJ70_09020

2. Aspartate-Semialdehyde Dehydrogenase (rxn33374_c), EC 1.2.1.11
   4-Phospho-L-aspartate + NADPH + H+ <=> L-Aspartate4-semialdehyde + NADP + Phosphate  (cytosol)
   Genes: kci:CKCE_0405 or shi:Shel_16050

3. Homoserine Dehydrogenase (rxn27932_c), EC 1.1.1.3
   NADP + L-Homoserine <=> NADPH + H+ + L-Aspartate4-semialdehyde  (cytosol)
   Genes: olo:ADJ70_09020

4. Aspartate Kinase (rxn27724_c), EC 2.7.2.4
   ATP + L-Aspartate <=> ADP + 4-Phospho-L-aspartate  (cytosol)
   Genes: cva:CVAR_2500 or ols:Olsu_0763

5. L-O-Phosphoserine phosphohydrolase (rxn30983_c), EC 3.1.3.3
   phosphoserine + H2O => Phosphate + L-Serine  (cytosol)
   Genes: ere:EUBREC_2971

6. Tryptophan Synthase (rxn33994_c), EC 4.2.1.20
   L-Serine + Indoleglycerol phosphate <=> H2O + L-Tryptophan + Glyceraldehyde3-phosphate  (cytosol)
   Genes: rgn:RGna_10065 or ert:EUR_08050

7. L-Serine Ammonia-Lyase (rxn32961_c), EC 4.2.1.13, 4.3.1.17, 4.3.1.19
   L-Serine => NH3 + Pyruvate  (cytosol)
   Genes: ruk:A4V00_04380

8. 5,10-Methylenetetrahydrofolate:glycine hydroxymethyltransferase (rxn38130_c), EC 2.1.2.1
   L-Serine + Tetrahydrofolate <=> H2O + Glycine + 5-10-Methylenetetrahydrofolate  (cytosol)
   Genes: aeq:AEQU_0735 or emt:CPZ25_004365

9. Arginine-Glycine Transamidinase (rxn19855_c), EC 2.1.4.1
   Glycine + L-Arginine <=> Ornithine + Glycocyamine  (cytosol)
   Genes: eyy:EGYY_01720 or ccu:Ccur_01930

10. ATP:L-homoserine O-phosphotransferase (rxn38153_c), EC 2.7.1.39
   ATP + L-Homoserine => ADP + H+ + O-Phospho-L-homoserine  (cytosol)
   Genes: ere:EUBREC_2971

11. O-Phospho-L-homoserine phospho-lyase (adding water) (rxn31088_c), EC 4.2.3.1, 4.2.99.2
   O-Phospho-L-homoserine + H2O => L-Threonine + Phosphate  (cytosol)
   Genes: fro:AALO17_17520

12. L-serine dehydratase (rxn30143_c), EC 4.3.1.19
   L-Threonine => NH3 + 2-Oxobutyrate  (cytosol)
   Genes: ruk:A4V00_04380

13. Phosphoglycerate Dehydrogenase (rxn31801_c), EC 1.1.1.95
   NAD + 3-Phosphoglycerate <=> 3-Phosphonooxypyruvate + NADH + H+  (cytosol)
   Genes: aeq:AEQU_0546 or eyy:EGYY_18210 or aeq:AEQU_1862

14. 3Php Transaminase (rxn20630_c), EC 2.6.1.52
   2-Oxoglutarate + phosphoserine <=> L-Glutamate + 3-Phosphonooxypyruvate  (cytosol)
   Genes: bpro:PMF13cell1_04617

15. R09800 (rxn16641_c), EC 3.5.4.44
   Ectoine + H2O <=> (2S)-2-acetamido-4-aminobutanoate  (cytosol)
   Genes: bfd:NCTC4823_03387

Genes: fro:AALO17_17520, eyy:EGYY_01720, ccu:Ccur_01930, rgn:RGna_10065, ert:EUR_08050, ruk:A4V00_04380, kci:CKCE_0405, shi:Shel_16050, olo:ADJ70_09020, cva:CVAR_2500, ols:Olsu_0763, ere:EUBREC_2971, aeq:AEQU_0546, eyy:EGYY_18210, aeq:AEQU_1862, aeq:AEQU_0735, emt:CPZ25_004365, bfd:NCTC4823_03387, bpro:PMF13cell1_04617